AGORA2 Helicobacter pylori UM037: Respiration
Organism: Helicobacter pylori UM037
6 reactions and 6 genes.
Reactions are grouped by the subsystem they have in other AGORA2 strains.

1. ATP synthase (four protons for one ATP), periplasmatic
   ADP [cytoplasm] + 4 H+ [periplasm] + phosphate [cytoplasm] → ATP [cytoplasm] + H2O [cytoplasm] + 3 H+ [cytoplasm]

2. cytochrome-c oxidase (2 protons), EC 1.9.3.1
   2 Ferrocytochrome C + 2 H+ + 0.5 O2 → 2 Ferricytochrome c + H2O  (cytoplasm)
   Genes: N198_RS11995 or N198_RS12000 or N198_RS12005 or N198_RS12010

3. Cytochrome oxidase, proton pump (Menaquinol), periplasmatic
   4 H+ [cytoplasm] + Menaquinol 8 [cytoplasm] + 0.5 O2 [cytoplasm] → H2O [cytoplasm] + 4 H+ [periplasm] + Menaquinone 8 [cytoplasm]

4. Fe2 NAD oxidoreductase
   2 Fe2+ + H+ + NAD+ ⇌ 2 Fe3+ + NADH  (cytoplasm)
   Genes: N198_RS16425

5. flavin reductase (NAD), EC 1.5.1.36, 1.5.1.41
   H+ + NADH + Riboflavin → NAD+ + Reduced riboflavin  (cytoplasm)
   Genes: N198_RS17870

6. NADH dehydrogenase (ubiquinone-8 & 3.5 protons), periplasmatic
   4.5 H+ [cytoplasm] + NADH [cytoplasm] + Ubiquinone-8 [cytoplasm] → 3.5 H+ [periplasm] + NAD+ [cytoplasm] + Ubiquinol-8 [cytoplasm]

Genes: N198_RS11995, N198_RS12000, N198_RS12005, N198_RS12010, N198_RS16425, N198_RS17870